Pantothenate and CoA biosynthesis in Mycoplasmoides pneumoniae 85084
Subsystem of 1263762.3 (emmamglass/PATHGENN), a genome-scale metabolic model of Mycoplasmoides pneumoniae 85084. It holds 6 reactions and 1 gene.
The model file names no subsystems; reactions are grouped by the subsystem or pathway that their identifiers have in BiGG, VMH, KEGG or MetaCyc, so a group may be only a fragment of its pathway.
Gene identifiers with a prefix, such as mpn:MPN298, appear to be sequence matches in KEGG and can belong to other species.

reaction | equation | compartment | EC | gene rule | PMID
CoA:apo-[acyl-carrier-protein] pantetheinephosphotransferase | apo-ACP + CoA ⇌ ACP + Adenosine 3-5-bisphosphate | cytosol | 2.7.8.-, 2.7.8.7 | mpn:MPN298 | -
ATP:pantothenate 4'-phosphotransferase | PAN + ATP → 4-phosphopantothenate + ADP + H+ | cytosol | 2.7.1.33 | - | -
(R)-4'-Phosphopantothenate:L-cysteine ligase | ATP + L-Cysteine + 4-phosphopantothenate → PPi + AMP + 2 H+ + (R)-4'-Phosphopantothenoyl-L-cysteine | cytosol | 6.3.2.5, 6.3.2.51 | - | -
N-[(R)-4'-Phosphopantothenoyl]-L-cysteine carboxy-lyase | (R)-4'-Phosphopantothenoyl-L-cysteine + H+ → CO2 + Phosphopantetheine | cytosol | 4.1.1.36 | - | -
ATP:pantetheine-4'-phosphate adenylyltransferase | Phosphopantetheine + ATP → PPi + Dephospho-CoA | cytosol | 2.7.7.3 | - | -
ATP:dephospho-CoA 3'-phosphotransferase | Dephospho-CoA + ATP → ADP + CoA + H+ | cytosol | 2.7.1.24 | - | -